Pyruvate metabolism in Leishmania major strain Friedlin
Subsystem of Published model iAC560, a genome-scale metabolic model of Leishmania major strain Friedlin. It holds 4 reactions and 7 genes.
The model file names no subsystems; reactions are grouped by the subsystem or pathway that their identifiers have in BiGG, VMH, KEGG or MetaCyc, so a group may be only a fragment of its pathway.

1. acetyl-CoA synthetase (ACSm), EC 6.2.1.1
   Acetate + ATP + CoA => Acetyl CoA + AMP + Diphosphate  (mitochondria)
   Genes: LmjF23.0540 or LmjF23.0710

2. L-alanine transaminase, mitochondrial (ALATA_Lm), EC 2.6.1.2
   2 Oxoglutarate + L Alanine <=> L Glutamate + Pyruvate  (mitochondria)
   Genes: LmjF12.0630

3. D-lactate dehydrogenase (LDH_D), EC 1.1.1.28
   D Lactate + NAD+ <=> H + Nicotinamide adenine dinucleotide reduced + Pyruvate  (cytosol)
   Genes: LmjF27.2020 or LmjF29.0280

4. pyruvate dehydrogenase (dihydrolipoamide acetyltransferase) (PDHe2)
   S Acetyldihydrolipoamide + CoA + H => Acetyl CoA + Dihydrolipoamide  (mitochondria)
   Genes: LmjF21.0550 and LmjF36.2660

Genes: LmjF23.0540, LmjF23.0710, LmjF12.0630, LmjF27.2020, LmjF29.0280, LmjF21.0550, LmjF36.2660